Nucleotides in Homo sapiens
Subsystem of Jerby2010_Liver_Metabolism (synthetichealth/synthea), a genome-scale metabolic model of Homo sapiens. It holds 146 reactions and 101 genes.

- H2O + UTP -> H+ + Phosphate + UDP in the extracellular. nucleoside-diphosphatase (UTP), extracellular (EC 3.1.3.2, 3.6.1.15, 3.6.1.39), encoded by CANT1.
- ATP + H+ + Sulfate -> Adenosine 5'-phosphosulfate + Diphosphate in the cytoplasm. sulfate adenylyltransferase (EC 2.7.7.4), encoded by (PAPSS2) or (PAPSS1).
- Adenosine 5'-phosphosulfate + ATP -> ADP + H+ + 3'-Phosphoadenylyl sulfate in the cytoplasm. adenylyl-sulfate kinase (EC 2.7.1.25), encoded by (PAPSS2) or (PAPSS1).
- H2O + 3'-Phosphoadenylyl sulfate -> Adenosine 5'-phosphosulfate + Phosphate in the cytoplasm. 3',5'-bisphosphate nucleotidase (paps) (EC 3.1.3.7), encoded by BPNT1.
- ATP + GDP <-> ADP + GTP in the cytoplasm. nucleoside-diphosphate kinase (ATP:GDP) (EC 2.7.4.6), encoded by (NME7) or (NME7) or (NME2 and NME1) or (NME3) or (NME2 and NME1) or (NME6).
- ATP + CMP <-> ADP + CDP in the nucleus. cytidylate kinase (CMP),nuclear (EC 2.7.4.14, 2.7.4.25), encoded by CMPK1.
- CMP + GTP <-> CDP + GDP in the nucleus. cytidylate kinase (CMP),nuclear, encoded by CMPK1.
- CMP + dCTP <-> CDP + dCDP in the nucleus. cytidylate kinase (CMP,dCTP),nuclear, encoded by CMPK1.
- CMP + dATP <-> CDP + dADP in the nucleus. cytidylate kinase (CMP,dATP),nuclear, encoded by CMPK1.
- CTP + UMP <-> CDP + UDP in the nucleus. UMP kinase (CTP),nuclear, encoded by CMPK1.
- CMP + UTP <-> CDP + UDP in the nucleus. cytidylate kinase (CMP,UTP),nuclear, encoded by CMPK1.
- CMP + dGTP <-> CDP + dGDP in the nucleus. cytidylate kinase (CMP,dGTP),nuclear, encoded by CMPK1.
- CMP + CTP <-> 2 CDP in the nucleus. cytidylate kinase (CMP,CTP),nuclear, encoded by CMPK1.
- CTP + dCMP <-> CDP + dCDP in the nucleus. cytidylate kinase (dCMP,CTP),nuclear, encoded by CMPK1.
- ATP + CDP <-> ADP + CTP in the nucleus. nucleoside-diphosphate kinase (ATP:CDP),nuclear (EC 2.7.4.6), encoded by (NME2 and NME1) or (NME1 and NME2).
- dCTP + UMP <-> dCDP + UDP in the nucleus. UMP kinase (dCTP),nuclear, encoded by CMPK1.
- dATP + dCMP <-> dADP + dCDP in the nucleus. cytidylate kinase (dCMP,dATP),nuclear, encoded by CMPK1.
- dATP + UMP <-> dADP + UDP in the nucleus. UMP kinase (dATP),nuclear, encoded by CMPK1.
- ATP + dADP <-> ADP + dATP in the nucleus. nucleoside-diphosphate kinase (ATP:dADP), nuclear (EC 2.7.4.6), encoded by (NME2 and NME1) or (NME1 and NME2).
- ATP + dCMP <-> ADP + dCDP in the nucleus. cytidylate kinase (dCMP),nuclear (EC 2.7.4.13, 2.7.4.14, 2.7.4.25), encoded by CMPK1.
- dCMP + dCTP <-> 2 dCDP in the nucleus. cytidylate kinase (dCMP,dCTP),nuclear, encoded by CMPK1.
- dCMP + dGTP <-> dCDP + dGDP in the nucleus. cytidylate kinase (dCMP,dGTP),nuclear, encoded by CMPK1.
- dCMP + GTP <-> dCDP + GDP in the nucleus. cytidylate kinase (dCMP,GTP),nuclear, encoded by CMPK1.
- dCMP + UTP <-> dCDP + UDP in the nucleus. cytidylate kinase (dCMP,CTP),nuclear, encoded by CMPK1.
- ATP + dCDP <-> ADP + dCTP in the nucleus. nucleoside-diphosphate kinase (ATP:dCDP), nuclear (EC 2.7.4.6), encoded by (NME2 and NME1) or (NME1 and NME2).
- ATP + dGDP <-> ADP + dGTP in the nucleus. nucleoside-diphosphate kinase (ATP:dGDP), nuclear (EC 2.7.4.6), encoded by (NME2 and NME1) or (NME1 and NME2).
- dGTP + UMP <-> dGDP + UDP in the nucleus. UMP kinase (dGTP),nuclear, encoded by CMPK1.
- AMP + ATP <-> 2 ADP in the cytoplasm. adenylate kinase (EC 2.7.4.3), encoded by (AK7) or (AK1) or (AK5) or (AK5).
- Deoxycytidine + H2O + H+ -> Deoxyuridine + Ammonium in the nucleus. deoxycytidine deaminase, nuclear (EC 3.5.4.5), encoded by AICDA.
- Cytidine + H2O + H+ -> Ammonium + Uridine in the nucleus. cytidine deaminase, nuclear (EC 3.5.4.5), encoded by AICDA.
- ATP + dTDP <-> ADP + dTTP in the mitochondrion. nucleoside-diphosphate kinase (ATP:dTDP), mitochondrial (EC 2.7.4.6), encoded by NME4.
- H2O + UDP -> H+ + Phosphate + UMP in the extracellular. nucleoside-diphosphatase (UDP), extracellular (EC 3.1.3.2, 3.6.1.5, 3.6.1.6), encoded by CANT1.
- H2O + UMP -> Phosphate + Uridine in the extracellular. 5'-nucleotidase (UMP), extracellular (EC 3.1.3.5), encoded by NT5E.
- GDP + H2O -> GMP + H+ + Phosphate in the extracellular. nucleoside-diphosphatase (GDP), extracellular (EC 3.6.1.42, 3.6.1.5, 3.6.1.6), encoded by CANT1.
- GMP + H2O -> Guanosine + Phosphate in the extracellular. 5'-nucleotidase (GMP), extracellular (EC 3.1.3.5), encoded by NT5E.
- ATP + Deoxyuridine -> ADP + dUMP + H+ in the cytoplasm. deoxyuridine kinase (ATP:Deoxyuridine) (EC 2.7.1.145, 2.7.1.21), encoded by (TK1) or (TK2).
- dUMP + 5,10-Methylenetetrahydrofolate -> 7,8-Dihydrofolate + dTMP in the cytoplasm. thymidylate synthase (EC 2.1.1.45), encoded by TYMS.
- ATP + dTMP <-> ADP + dTDP in the cytoplasm. dTMP kinase (EC 2.7.4.12, 2.7.4.13, 2.7.4.9), encoded by DTYMK.
- ATP + dTDP <-> ADP + dTTP in the cytoplasm. nucleoside-diphosphate kinase (ATP:dTDP) (EC 2.7.4.6), encoded by (NME7) or (NME6) or (NME2 and NME1) or (NME3) or (NME2 and NME1) or (NME7).
- CMP + H2O -> Cytidine + Phosphate in the extracellular. 5'-nucleotidase (CMP), extracellular (EC 3.1.3.5, 3.1.3.91), encoded by NT5E.
- AMP + GTP <-> ADP + GDP in the cytoplasm. adentylate kinase (GTP) (EC 2.7.4.10, 2.7.4.4), encoded by (AK5) or (AK5).
- ATP + Deoxyguanosine -> ADP + dGMP + H+ in the mitochondrion. deoxyguanosine kinase (EC 2.7.1.113, 2.7.1.145, 2.7.1.74), encoded by (DGUOK) or (DGUOK) or (DGUOK) or (DGUOK) or (DGUOK).
- dATP + dGMP <-> dADP + dGDP in the mitochondrion. deoxyguanylate kinase (dGMP:dATP) (mitochondrial), no gene assigned.
- ATP + dADP <-> ADP + dATP in the mitochondrion. nucleoside-diphosphate kinase (ATP:dADP), mitochondrial (EC 2.7.4.6), encoded by NME4.
- ATP + dGDP <-> ADP + dGTP in the mitochondrion. nucleoside-diphosphate kinase (ATP:dGDP), mitochondrial (EC 2.7.4.6), encoded by NME4.
- AMP + GTP <-> ADP + GDP in the mitochondrion. adentylate kinase (GTP) (EC 2.7.4.10, 2.7.4.4), encoded by AK3.
- ATP + 2 H2O -> AMP + 2 H+ + 2 Phosphate in the extracellular. ATP diphosphohydrolase (EC 3.6.1.5), encoded by (ENTPD2) or (ENTPD2) or (ENTPD1) or (ENTPD3) or (ENTPD6) or (ENTPD5).
- ATP + GDP <-> ADP + GTP in the mitochondrion. nucleoside-diphosphate kinase (ATP:GDP), mitochondrial (EC 2.7.4.6), encoded by NME4.
- H2O + IDP -> H+ + IMP + Phosphate in the extracellular. nucleoside-diphosphatase (IDP), extracellular (EC 3.6.1.5, 3.6.1.6, 3.6.1.64), encoded by CANT1.
- ATP + IDP <-> ADP + ITP in the cytoplasm. nucleoside-diphosphate kinase (ATP:IDP) (EC 2.7.4.6), encoded by (NME7) or (NME6) or (NME2 and NME1) or (NME3) or (NME2 and NME1) or (NME7).
- GTP + UMP <-> GDP + UDP in the nucleus. UMP kinase (GTP),nuclear, encoded by CMPK1.
- ATP + dGMP <-> ADP + dGDP in the cytoplasm. deoxyguanylate kinase (dGMP:ATP) (EC 2.7.4.12, 2.7.4.13, 2.7.4.8), encoded by GUK1.
- ATP + dGDP <-> ADP + dGTP in the cytoplasm. nucleoside-diphosphate kinase (ATP:dGDP) (EC 2.7.4.6), encoded by (NME7) or (NME6) or (NME2 and NME1) or (NME3) or (NME2 and NME1) or (NME7).
- CMP + dGTP <-> CDP + dGDP in the cytoplasm. cytidylate kinase (CMP,dGTP), encoded by CMPK1.
- CMP + UTP <-> CDP + UDP in the cytoplasm. cytidylate kinase (CMP,UTP), encoded by CMPK1.
- CMP + dCTP <-> CDP + dCDP in the cytoplasm. cytidylate kinase (CMP,dCTP), encoded by CMPK1.
- ATP + CMP <-> ADP + CDP in the cytoplasm. cytidylate kinase (CMP) (EC 2.7.4.14, 2.7.4.25), encoded by CMPK1.
- ATP + CDP <-> ADP + CTP in the cytoplasm. nucleoside-diphosphate kinase (ATP:CDP) (EC 2.7.4.6), encoded by (NME7) or (NME6) or (NME2 and NME1) or (NME3) or (NME2 and NME1) or (NME7).
- CTP + UMP <-> CDP + UDP in the cytoplasm. UMP kinase (CTP), encoded by CMPK1.
- CDP + Reduced thioredoxin -> dCDP + H2O + Oxidized thioredoxin in the cytoplasm. ribonucleoside-diphosphate reductase (CDP) (EC 1.17.4.1), encoded by RRM1 and RRM2.
- dCMP + GTP <-> dCDP + GDP in the cytoplasm. cytidylate kinase (dCMP)(GTP), encoded by (AK5) or (AK5).
- dCTP + UMP <-> dCDP + UDP in the cytoplasm. UMP kinase (dCTP), encoded by CMPK1.
- ATP + dCDP <-> ADP + dCTP in the cytoplasm. nucleoside-diphosphate kinase (ATP:dCDP) (EC 2.7.4.6), encoded by (NME7) or (NME6) or (NME2 and NME1) or (NME3) or (NME2 and NME1) or (NME7).
- dCMP + dCTP <-> 2 dCDP in the cytoplasm. cytidylate kinase (dCMP,dCTP), encoded by CMPK1.
- dATP + dCMP <-> dADP + dCDP in the cytoplasm. cytidylate kinase (dCMP,dATP), encoded by CMPK1.
- ATP + dADP <-> ADP + dATP in the cytoplasm. nucleoside-diphosphate kinase (ATP:dADP) (EC 2.7.4.6), encoded by (NME7) or (NME6) or (NME2 and NME1) or (NME3) or (NME2 and NME1) or (NME7).
- dAMP + dATP <-> 2 dADP in the cytoplasm. adenylate kinase (d form), encoded by (AK5) or (AK5).
- dATP + UMP <-> dADP + UDP in the cytoplasm. UMP kinase (dATP), encoded by CMPK1.
- CMP + dATP <-> CDP + dADP in the cytoplasm. cytidylate kinase (CMP,dATP), encoded by CMPK1.
- CTP + dCMP <-> CDP + dCDP in the cytoplasm. cytidylate kinase (dCMP), encoded by CMPK1.
- CMP + CTP <-> 2 CDP in the cytoplasm. cytidylate kinase (CMP,CTP), encoded by CMPK1.
- CMP + GTP <-> CDP + GDP in the cytoplasm. cytidylate kinase (CMP)(GTP), encoded by (AK5) or (AK5).
- dCMP + dGTP <-> dCDP + dGDP in the cytoplasm. cytidylate kinase (dCMP,dGTP), encoded by CMPK1.
- ATP + dCMP <-> ADP + dCDP in the cytoplasm. cytidylate kinase (dCMP) (EC 2.7.4.13, 2.7.4.14, 2.7.4.25), encoded by CMPK1.
- dCDP + H2O -> dCMP + H+ + Phosphate in the cytoplasm. nucleoside-diphosphatase (dCDP) (EC 3.6.1.12, 3.6.1.6), no gene assigned.
- dCMP + UTP <-> dCDP + UDP in the cytoplasm. cytidylate kinase (dCMP,UTP), encoded by CMPK1.
- dGTP + UMP <-> dGDP + UDP in the cytoplasm. UMP kinase (dGTP), encoded by CMPK1.
- H+ + Nicotinamide adenine dinucleotide phosphate - reduced + Oxidized thioredoxin -> Nicotinamide adenine dinucleotide phosphate + Reduced thioredoxin in the cytoplasm. thioredoxin reductase (NADPH) (EC 1.6.4.5, 1.8.1.9), encoded by (TXNRD1) or (TXNRD1) or (TXNRD1) or (TXNRD1).
- Reduced thioredoxin + UDP -> dUDP + H2O + Oxidized thioredoxin in the cytoplasm. ribonucleoside-diphosphate reductase (UDP) (EC 1.17.4.1), encoded by RRM1 and RRM2.
- ATP + dUDP <-> ADP + dUTP in the cytoplasm. nucleoside-diphosphate kinase (ATP:dUDP) (EC 2.7.4.6), encoded by (NME7) or (NME6) or (NME2 and NME1) or (NME3) or (NME2 and NME1) or (NME7).
- dUDP + H2O -> dUMP + H+ + Phosphate in the cytoplasm. nucleoside-diphosphatase (dUDP) (EC 3.6.1.23), encoded by DTYMK.
- GDP + Reduced thioredoxin -> dGDP + H2O + Oxidized thioredoxin in the cytoplasm. ribonucleoside-diphosphate reductase (GDP) (EC 1.17.4.1), encoded by RRM1 and RRM2.
- ADP + Reduced thioredoxin -> dADP + H2O + Oxidized thioredoxin in the cytoplasm. ribonucleoside-diphosphate reductase (ADP) (EC 1.17.4.1), encoded by RRM1 and RRM2.
- ATP + dIDP <-> ADP + dITP in the nucleus. nucleoside-diphosphate kinase (ATP:dIDP), nuclear (EC 2.7.4.6), encoded by (NME2 and NME1) or (NME1 and NME2).
- dGMP + H2O -> Deoxyguanosine + Phosphate in the cytoplasm. 5'-nucleotidase (dGMP) (EC 3.1.3.5, 3.1.3.89), encoded by (NT5C2) or (NT5C).
- ATP + dCDP <-> ADP + dCTP in the mitochondrion. nucleoside-diphosphate kinase (ATP:dCDP), mitochondrial (EC 2.7.4.6), encoded by NME4.
- ATP + GDP <-> ADP + GTP in the nucleus. nucleoside-diphosphate kinase (ATP:GDP), nuclear (EC 2.7.4.6), encoded by (NME2 and NME1) or (NME1 and NME2).
- H2O + UDP -> H+ + Phosphate + UMP in the endoplasmic_reticulum. nucleoside-diphosphatase (UDP), endoplasmic reticulum (EC 3.1.3.2, 3.6.1.5, 3.6.1.6), no gene assigned.
- AMP + H2O -> Adenosine + Phosphate in the extracellular. 5'-nucleotidase (AMP), extracellular (EC 3.1.3.5), encoded by NT5E.
- Adenosine + H2O + H+ -> Inosine + Ammonium in the extracellular. Adenosine deaminase, extracellular (EC 3.5.4.4), encoded by ADA.
- ATP + dUDP <-> ADP + dUTP in the nucleus. nucleoside-diphosphate kinase (ATP:dUDP), nuclear (EC 2.7.4.6), encoded by (NME2 and NME1) or (NME1 and NME2).
- dUTP + H2O -> dUMP + H+ + Diphosphate in the nucleus. dUTP diphosphatase, nuclear (EC 3.6.1.-, 3.6.1.23, 3.6.1.9), encoded by DUT.
- ATP + Cytidine -> ADP + CMP + H+ in the cytoplasm. cytidine kinase (ATP) (EC 2.7.1.213, 2.7.1.48), encoded by (UCK2) or (UCK1).
- GTP -> 3',5'-Cyclic GMP + Diphosphate in the cytoplasm. guanylate cyclase (EC 4.6.1.1, 4.6.1.2), encoded by (GUCY1A2 and GUCY1B1) or (NPR2) or (GUCY1A1 and GUCY1B2) or (GUCY2F) or (NPR2) or (GUCY2C) or (NPR1) or (GUCY1A2 and GUCY1B2) or (GUCY2D) or (GUCY1A1 and GUCY1B1).
- 3',5'-Cyclic GMP + H2O -> GMP + H+ in the cytoplasm. 3',5'-cyclic-nucleotide phosphodiesterase (EC 3.1.4.17, 3.1.4.35), encoded by (PDE3A) or (PDE6C) or (PDE9A) or (PDE9A) or (PDE1B) or (PDE11A) or (PDE9A) or (PDE3B) or (PDE9A) or (PDE10A) or (PDE9A) or (PDE6A and PDE6B and PDE6H) or (PDE9A) or (PDE9A) or (PDE9A) or (PDE5A) or (PDE5A) or (PDE9A) or (PDE1A) or (PDE5A) or (PDE3B) or (PDE9A) or (PDE9A) or (PDE9A) or (PDE9A) or (PDE9A) or (PDE1C) or (PDE2A) or (PDE9A) or (PDE9A) or (PDE9A) or (PDE6A and PDE6C and PDE6D and PDE6B and PDE6G) or (PDE1A).
- ATP + GMP <-> ADP + GDP in the cytoplasm. guanylate kinase (GMP:ATP) (EC 2.7.4.8), encoded by GUK1.
- GMP + H2O -> Guanosine + Phosphate in the cytoplasm. 5'-nucleotidase (GMP) (EC 3.1.3.5), encoded by NT5C2.
- GMP + 2 H+ + Nicotinamide adenine dinucleotide phosphate - reduced -> IMP + Nicotinamide adenine dinucleotide phosphate + Ammonium in the cytoplasm. GMP reductase (EC 1.7.1.7), encoded by (GMPR) or (GMPR2) or (GMPR2) or (GMPR2).
- L-Aspartate + GTP + IMP -> N6-(1,2-Dicarboxyethyl)-AMP + GDP + 2 H+ + Phosphate in the cytoplasm. adenylosuccinate synthase (EC 6.3.4.4), encoded by (ADSS2) or (ADSS1) or (ADSS1).
- N6-(1,2-Dicarboxyethyl)-AMP -> AMP + Fumarate in the cytoplasm. adenylosuccinate lyase, encoded by (ADSL) or (ADSL).
- H2O + IMP + Nicotinamide adenine dinucleotide -> H+ + Nicotinamide adenine dinucleotide - reduced + Xanthosine 5'-phosphate in the cytoplasm. IMP dehydrogenase (EC 1.1.1.205), encoded by (IMPDH1) or (IMPDH2) or (IMPDH1).
- H2O + Xanthosine 5'-phosphate -> Phosphate + Xanthosine in the cytoplasm. 5'-nucleotidase (XMP) (EC 3.1.3.5), encoded by NT5C2.
- Phosphate + Xanthosine <-> alpha-D-Ribose 1-phosphate + Xanthine in the cytoplasm. purine-nucleoside phosphorylase (Xanthosine) (EC 2.4.2.-, 2.4.2.1), encoded by PNP.
- Adenosine + Phosphate <-> Adenine + alpha-D-Ribose 1-phosphate in the cytoplasm. purine-nucleoside phosphorylase (Adenosine) (EC 2.4.2.1), encoded by PNP.
- ATP + L-Glutamine + H2O + Xanthosine 5'-phosphate -> AMP + L-Glutamate + GMP + 2 H+ + Diphosphate in the cytoplasm. GMP synthase (EC 6.3.5.2), encoded by GMPS.
- ATP + Deoxycytidine <-> ADP + dCMP + H+ in the nucleus. Deoxycytidine kinase, nuclear (ATP) (EC 2.7.1.145, 2.7.1.213, 2.7.1.74), encoded by DCK.
- Deoxycytidine + UTP <-> dCMP + H+ + UDP in the nucleus. Deoxycytidine kinase, nuclear (UTP) (EC 2.7.1.74), encoded by DCK.
- AMP + ATP <-> 2 ADP in the mitochondrion. adenylate kinase, mitochondrial (EC 2.7.4.3), encoded by (AK2) or (AK2) or (AK4) or (AK4) or (AK4) or (AK2).
- AMP + H2O -> Adenosine + Phosphate in the cytoplasm. 5'-nucleotidase (AMP) (EC 3.1.3.5), encoded by (NT5C2) or (NT5C1B) or (NT5C1B).
- Adenosine + ATP -> ADP + AMP + H+ in the cytoplasm. adenosine kinase (EC 2.7.1.20, 2.7.1.74), encoded by (ADK) or (ADK).
- ATP + Cytidine -> ADP + CMP + H+ in the mitochondrion. cytidine kinase (ATP), mitochondrial (EC 2.7.1.213, 2.7.1.48), no gene assigned.
- ATP + Thymidine -> ADP + dTMP + H+ in the cytoplasm. thymidine kinase (ATP:thymidine) (EC 2.7.1.145, 2.7.1.21), encoded by (TK2) or (TK1).
- ATP + dIDP <-> ADP + dITP in the cytoplasm. nucleoside-diphosphate kinase (ATP:dIDP) (EC 2.7.4.6), encoded by (NME7) or (NME6) or (NME2 and NME1) or (NME3) or (NME2 and NME1) or (NME7).
- ATP + UDP <-> ADP + UTP in the nucleus. nucleoside-diphosphate kinase (ATP:UDP), nuclear (EC 2.7.4.6), encoded by (NME2 and NME1) or (NME1 and NME2).
- UMP + UTP <-> 2 UDP in the nucleus. UMP kinase (UTP),nuclear, encoded by CMPK1.
- ATP -> cAMP + Diphosphate in the cytoplasm. adenylate cyclase (EC 4.6.1.1), encoded by (ADCY6) or (ADCY10) or (ADCY3) or (ADCY6) or (ADCY8) or (ADCY2) or (ADCY7) or (ADCY1) or (ADCY4) or (ADCY9) or (ADCY5).
- cAMP + H2O -> AMP + H+ in the cytoplasm. 3',5'-cyclic-nucleotide phosphodiesterase (EC 3.1.4.17, 3.1.4.53), encoded by (PDE1C) or (PDE4B) or (PDE2A) or (PDE8A) or (PDE7A) or (PDE4C) or (PDE7A) or (PDE8A) or (PDE4D) or (PDE8A) or (PDE8A) or (PDE3B) or (PDE10A) or (PDE1A) or (PDE7B) or (PDE4A) or (PDE8B) or (PDE8A) or (PDE1A) or (PDE3A) or (PDE11A) or (PDE1B) or (PDE3B).
- Adenosine + ATP -> ADP + AMP + H+ in the mitochondrion. adenosine kinase, mitochondrial (EC 2.7.1.20, 2.7.1.74), no gene assigned.
- ATP + UMP <-> ADP + UDP in the cytoplasm. UMP kinase (EC 2.7.4.14, 2.7.4.22, 2.7.4.4), encoded by CMPK1.
- ADP + H2O -> AMP + H+ + Phosphate in the extracellular. ATP diphosphohydrolase (EC 3.1.3, 3.1.3.2, 3.6.1.15), encoded by (ENTPD2) or (ENTPD2) or (ENTPD1) or (ENTPD3) or (ENTPD6) or (ENTPD5).
- ATP + UMP <-> ADP + UDP in the nucleus. UMP kinase, nuclear (EC 2.7.4.14, 2.7.4.22, 2.7.4.4), encoded by CMPK1.
- Deoxyadenosine + H2O + H+ -> Deoxyinosine + Ammonium in the extracellular. Deoxyadenosine deaminase, extracellular (EC 3.5.4.4), encoded by ADA.
- ADPribose + H2O -> AMP + 2 H+ + alpha-D-Ribose 5-phosphate in the cytoplasm. ADPribose diphosphatase (EC 3.6.1.13), encoded by NUDT5.
- H2O + Adenosine 3',5'-bisphosphate -> AMP + Phosphate in the cytoplasm. 3',5'-bisphosphate nucleotidase (EC 3.1.3.7, 3.1.3.97), encoded by BPNT1.
- 3',5'-Cyclic GMP + H2O -> GMP + H+ in the nucleus. 3',5'-cyclic-nucleotide phosphodiesterase, Nucleus, encoded by PDE9A.
- ATP + UDP <-> ADP + UTP in the cytoplasm. nucleoside-diphosphate kinase (ATP:UDP) (EC 2.7.4.6), encoded by (NME7) or (NME6) or (NME2 and NME1) or (NME3) or (NME2 and NME1) or (NME7).
- ATP + Ammonium + UTP -> ADP + CTP + 2 H+ + Phosphate in the cytoplasm. CTP synthase (NH3) (EC 6.3.4.2), encoded by CTPS1.
- UMP + UTP <-> 2 UDP in the cytoplasm. UMP kinase (UTP), encoded by CMPK1.
- ATP + CMP <-> ADP + CDP in the mitochondrion. cytidylate kinase (CMP),mitochondrial (EC 2.7.4.14, 2.7.4.25), no gene assigned.
- ATP + CDP <-> ADP + CTP in the mitochondrion. nucleoside-diphosphate kinase (ATP:CDP), mitochondrial (EC 2.7.4.6), encoded by NME4.
- ATP + dTDP <-> ADP + dTTP in the nucleus. nucleoside-diphosphate kinase (ATP:dTDP), nuclear (EC 2.7.4.6), encoded by (NME2 and NME1) or (NME1 and NME2).
- GTP + H2O -> GDP + H+ + Phosphate in the extracellular. nucleoside-triphosphatase (GTP) (EC 3.6.1.15, 3.6.1.5, 3.6.5.1), encoded by CANT1.
- ATP + IDP <-> ADP + ITP in the nucleus. nucleoside-diphosphate kinase (ATP:IDP), nuclear (EC 2.7.4.6), encoded by (NME2 and NME1) or (NME1 and NME2).
- AMP + H2O + H+ -> IMP + Ammonium in the cytoplasm. Adenosine monophosphate deaminase (EC 3.5.4.17, 3.5.4.6), encoded by (AMPD2) or (AMPD1) or (AMPD2) or (AMPD3) or (AMPD2).
- GTP + UMP <-> GDP + UDP in the cytoplasm. UMP kinase (GTP), encoded by CMPK1.
- Deoxyuridine + Phosphate <-> 2-Deoxy-D-ribose 1-phosphate + Uracil in the cytoplasm. deoxyuridine phosphorylase (EC 2.4.2.1, 2.4.2.2, 2.4.2.3), encoded by (PNP) or (UPP2).
- dUMP + H2O -> Deoxyuridine + Phosphate in the mitochondrion. 5'-nucleotidase (dUMP),mitochondrial (EC 3.1.3.5, 3.1.3.89), encoded by NT5M.
- ATP + Deoxyuridine -> ADP + dUMP + H+ in the mitochondrion. deoxyuridine kinase (ATP:Deoxyuridine), mitochondrial (EC 2.7.1.145, 2.7.1.21), encoded by TK2.
- ATP + dUMP <-> ADP + dUDP in the mitochondrion. uridylate kinase (dUMP), mitochondrial (EC 2.7.4.13, 2.7.4.4, 2.7.4.9), no gene assigned.
- ATP + dUDP <-> ADP + dUTP in the mitochondrion. nucleoside-diphosphate kinase (ATP:dUDP), mitochondrial (EC 2.7.4.6), encoded by NME4.
- dUTP + H2O -> dUMP + H+ + Diphosphate in the mitochondrion. dUTP diphosphatase (EC 3.6.1.-, 3.6.1.23, 3.6.1.9), encoded by DUT.
- Deoxyadenosine + H2O + H+ -> Deoxyinosine + Ammonium in the cytoplasm. Deoxyadenosine deaminase (EC 3.5.4.4), encoded by ADA.
- dTMP + H2O -> Phosphate + Thymidine in the mitochondrion. 5'-nucleotidase (dTMP), mitochondrial (EC 3.1.3.35, 3.1.3.5, 3.1.3.89), encoded by NT5M.
- ATP + Thymidine -> ADP + dTMP + H+ in the mitochondrion. thymidine kinase (ATP:thymidine) (EC 2.7.1.145, 2.7.1.21), encoded by TK2.
- dAMP + H2O -> Deoxyadenosine + Phosphate in the cytoplasm. 5'-nucleotidase (dAMP) (EC 3.1.3.5, 3.1.3.89), encoded by NT5C2.
- ATP + Deoxyadenosine -> ADP + dAMP + H+ in the cytoplasm. deoxyadenosine kinase (EC 2.7.1.145, 2.7.1.74, 2.7.1.76), no gene assigned.